Glycine, serine and threonine metabolism in an organism or community that the file does not name
Subsystem of bin11.fa_assembly.RAST.mdl (vicru93/Community-scale-metabolic-modelling-in-AD), a genome-scale metabolic model of an organism or community that the file does not name. It holds 4 reactions and 2 genes.
The model file names no subsystems; reactions are grouped by the subsystem or pathway that their identifiers have in BiGG, VMH, KEGG or MetaCyc, so a group may be only a fragment of its pathway.

1. 5,10-Methylenetetrahydrofolate:glycine hydroxymethyltransferase (rxn00692_c0), EC 2.1.2.1
   H2O + Glycine + 5-10-Methylenetetrahydrofolate <=> L-Serine + Tetrahydrofolate  (cytosol)
   Genes: bin11.fa_assembly.RAST.CDS.844_mRNA and bin11.fa_assembly.RAST.CDS.844

2. ATP:L-aspartate 4-phosphotransferase (rxn00337_c0), EC 2.7.2.4
   ATP + L-Aspartate => 4-Phospho-L-aspartate + ADP  (cytosol)

3. L-Aspartate-4-semialdehyde:NADP+ oxidoreductase (phosphorylating) (rxn01643_c0), EC 1.2.1.11
   NADPH + H+ + 4-Phospho-L-aspartate => NADP + Phosphate + L-Aspartate4-semialdehyde  (cytosol)

4. L-threonine ammonia-lyase (2-oxobutanoate-forming) (rxn00737_c0), EC 4.3.1.19
   L-Threonine => NH3 + 2-Oxobutyrate  (cytosol)

Genes: bin11.fa_assembly.RAST.CDS.844_mRNA, bin11.fa_assembly.RAST.CDS.844